One subsystem of SRR9274680.asm1 (Gibbons-Lab/2021_microbiome_course_data), a genome-scale metabolic model of an organism or community that the file does not name: 3 reactions and 3 genes.
The model file names no subsystems; reactions are grouped by the subsystem or pathway that their identifiers have in BiGG, VMH, KEGG or MetaCyc, so a group may be only a fragment of its pathway.

reaction | equation | compartment | EC | gene rule | PMID
Acetolactate synthase (step 2) | 2-(alpha-Hydroxyethyl)thiamine diphosphate + Pyruvate => (S)-2-Acetolactate + Thiamine diphosphate | cytosol | - | k141_41_197 or k141_41_198 | -
Ketol-acid reductoisomerase | (S)-2-Aceto-2-hydroxybutanoate => (R)-3-Hydroxy-3-methyl-2-oxopentanoate | cytosol | - | k141_64_72 | -
Ketol-acid reductoisomerase, (R)-2,3-Dihydroxy-3-methylpentanoate forming | (R)-3-Hydroxy-3-methyl-2-oxopentanoate + H+ + NADPH => (R)-2,3-Dihydroxy-3-methylpentanoate + NADP+ | cytosol | - | k141_64_72 | -

Genes: k141_41_197, k141_41_198, k141_64_72

Subsystem: Amino acid metabolism: Valine, Leucine and Isoleucine biosynthesis